One subsystem of 1261636.0 (lanl/friendlyNets), a genome-scale metabolic model of Anaerostipes sp. 494a: 8 reactions and 9 genes.
The model file names no subsystems; reactions are grouped by the subsystem or pathway that their identifiers have in BiGG, VMH, KEGG or MetaCyc, so a group may be only a fragment of its pathway.

1. Pyruvate:carbon-dioxide ligase (ADP-forming), EC 6.4.1.1
   ATP + Pyruvate + H2CO3 -> ADP + Phosphate + Oxaloacetate + H+  (cytosol)
   Genes: WP_075760452.1

2. (S)-malate:NAD+ oxidoreductase, EC 1.1.1.299, 1.1.1.37
   L-Malate + NAD <-> NADH + Oxaloacetate + H+  (cytosol)
   Genes: WP_075758774.1

3. acetyl-CoA:oxaloacetate C-acetyltransferase (thioester-hydrolysing), EC 2.3.3.1, 2.3.3.16, 2.3.3.3
   H2O + Acetyl-CoA + Oxaloacetate -> CoA + H+ + Citrate  (cytosol)
   Genes: WP_075759260.1 or WP_075759307.1 or WP_143249378.1

4. citrate hydro-lyase (cis-aconitate-forming), EC 4.2.1.3, 4.2.1.4
   Citrate <-> H2O + cis-Aconitate  (cytosol)
   Genes: WP_075758904.1

5. isocitrate hydro-lyase (cis-aconitate-forming), EC 4.2.1.3
   Isocitrate <-> cis-Aconitate + H2O  (cytosol)
   Genes: WP_075758904.1

6. (S)-malate hydro-lyase (fumarate-forming), EC 4.2.1.2
   L-Malate <-> H2O + Fumarate  (cytosol)
   Genes: WP_075759711.1 or WP_075759712.1

7. Isocitrate:NADP+ oxidoreductase (decarboxylating), EC 1.1.1.42
   Isocitrate + NADP <-> NADPH + H+ + Oxalosuccinate  (cytosol)
   Genes: WP_075759424.1

8. oxalosuccinate carboxy-lyase (2-oxoglutarate-forming), EC 1.1.1.42, 4.1.1.-
   Oxalosuccinate + H+ -> 2-Oxoglutarate + CO2  (cytosol)
   Genes: WP_075759424.1

Subsystem: Citrate cycle (TCA cycle)